AGORA2 Bacteroides pyogenes F0041: Vitamin B12 metabolism
Organism: Bacteroides pyogenes F0041
21 reactions and 12 genes.

1. adenosylcobyric acid synthase (glutamine-hydrolysing) (ADCYRS), EC 6.3.5.10
   Adenosyl cobyrinate diamide + 4 ATP + 4 L-glutamine + 4 H2O → adenosyl-cobyric acid + 4 ADP + 4 L-glutamate + 4 H+ + 4 phosphate  (cytosol)
   Genes: HMPREF1981_RS10080

2. adenosylcobinamide-phosphate synthase (ADCPS1), EC 6.3.1.10
   adenosyl-cobyric acid + 1-Aminopropan-2-ol + ATP → Adenosyl cobinamide + ADP + H+ + phosphate  (cytosol)
   Genes: HMPREF1981_RS10070

3. Adenosyl cobinamide kinase (ADOCBIK), EC 2.7.1.156
   Adenosyl cobinamide + ATP → Adenosyl cobinamide phosphate + ADP + H+  (cytosol)
   Genes: HMPREF1981_RS10050

4. Adenosyl cobinamide phosphate guanyltransferase (ACBIPGT), EC 2.7.1.156
   Adenosyl cobinamide phosphate + GTP + H+ → Adenosine-GDP-cobinamide + Diphosphate  (cytosol)
   Genes: HMPREF1981_RS10050

5. Adenosylcobalamin 5-phosphate synthase (ADOCBLS), EC 3.1.3.73
   Adenosine-GDP-cobinamide + N1-(alpha-D-ribosyl)-5,6-dimethylbenzimidazole → Adenosylcobalamin + GMP + H+  (cytosol)
   Genes: HMPREF1981_RS10060

6. Adenosyl cobinamide kinase (GTP) (ADOCBIK2), EC 2.7.1.156
   Adenosyl cobinamide + GTP → Adenosyl cobinamide phosphate + GDP + H+  (cytosol)
   Genes: HMPREF1981_RS10050

7. Cobinamide adenyltransferase (CBIAT), EC 2.5.1.17
   ATP + Cobinamide + H+ ⇌ Adenosyl cobinamide + triphosphate(5-)  (cytosol)

8. adenosylcobinamide-phosphate synthase (ADCPS2), EC 6.3.1.10
   adenosyl-cobyric acid + D-1-Aminopropan-2-ol O-phosphate + ATP → Adenosyl cobinamide phosphate + ADP + H+ + phosphate  (cytosol)
   Genes: HMPREF1981_RS10070

9. precorrin-8X methylmutase (CPC8MM), EC 5.4.1.2
   cobalt-precorrin 8 ⇌ Cobyrinate  (cytosol)
   Genes: HMPREF1981_RS10110

10. Oxygen Independent coproporphyrinogen-III oxidase (CPPPGO2), EC 1.3.99.22
   2 S-Adenosyl-L-methionine + Coproporphyrinogen III → 2 CO2 + 2 5-Deoxyadenosine + 2 L-methionine + Protoporphyrinogen IX  (cytosol)
   Genes: HMPREF1981_RS08435

11. precorrin-3B C17-methyltransferase (PC17M), EC 2.1.1.131
   S-Adenosyl-L-methionine + Precorrin 3B → S-Adenosyl-L-homocysteine + 3 H+ + Precorrin 4  (cytosol)
   Genes: HMPREF1981_RS10110

12. precorrin-4 C11-methyltransferase (PC11M), EC 2.1.1.133
   S-Adenosyl-L-methionine + Precorrin 4 → S-Adenosyl-L-homocysteine + H+ + Precorrin 5  (cytosol)
   Genes: HMPREF1981_RS06170

13. precorrin-2 C20-methyltransferase (PC20M), EC 2.1.1.130
   S-Adenosyl-L-methionine + dihydrosirohydrochlorin → S-Adenosyl-L-homocysteine + H+ + Precorrin 3 A  (cytosol)
   Genes: HMPREF1981_RS06155

14. precorrin-8X methylmutase (PC8XM), EC 5.4.1.2
   H+ + Precorrin 8 → Hydrogenobyrinate  (cytosol)
   Genes: HMPREF1981_RS10110

15. alpha-ribazole 5-phosphate phosphatase (RZ5PP), EC 3.1.3.-
   N1-(5-Phospho-alpha-D-ribosyl)-5,6-dimethylbenzimidazole + H2O → phosphate + N1-(alpha-D-ribosyl)-5,6-dimethylbenzimidazole  (cytosol)
   Genes: HMPREF1981_RS10065

16. sirohydrochlorin cobaltochelatase, irreversible (SHCHCC2), EC 4.99.1.3
   Co2+ + sirohydrochlorin → cobalt-precorrin 2 + H+  (cytosol)
   Genes: HMPREF1981_RS06140 or HMPREF1981_RS06145

17. precorrin-2 C20-methyltransferase (CPC2MT), EC 2.1.1.130
   S-Adenosyl-L-methionine + cobalt-precorrin 2 → S-Adenosyl-L-homocysteine + cobalt-precorrin 3 + H+  (cytosol)
   Genes: HMPREF1981_RS06155

18. precorrin-3B C17-methyltransferase (CPC3MT), EC 2.1.1.131
   S-Adenosyl-L-methionine + cobalt-precorrin 3 → S-Adenosyl-L-homocysteine + cobalt-precorrin 4  (cytosol)
   Genes: HMPREF1981_RS10110

19. precorrin-4 C11-methyltransferase (CPC4MT), EC 2.1.1.133
   S-Adenosyl-L-methionine + cobalt-precorrin 4 → S-Adenosyl-L-homocysteine + cobalt-precorrin 5 + H+  (cytosol)
   Genes: HMPREF1981_RS06170

20. sirohydrochlorin ferrochelatase (SHCHF), EC 2.1.1.107, 1.3.1.76, 4.99.1.4
   Fe2+ + sirohydrochlorin → 3 H+ + Siroheme  (cytosol)
   Genes: HMPREF1981_RS06145

21. threonine-phosphate decarboxylase (THRPD), EC 4.1.1.81
   H+ + L-Threonine O-3-phosphate → D-1-Aminopropan-2-ol O-phosphate + CO2  (cytosol)
   Genes: HMPREF1981_RS10075

Genes: HMPREF1981_RS10050, HMPREF1981_RS10070, HMPREF1981_RS10080, HMPREF1981_RS10060, HMPREF1981_RS06155, HMPREF1981_RS10110, HMPREF1981_RS06170, HMPREF1981_RS08435, HMPREF1981_RS10065, HMPREF1981_RS06140, HMPREF1981_RS06145, HMPREF1981_RS10075